GCA_900637515.1 (dienerlab/2026_strain_course): 2,4,5-trichlorophenoxyacetate degradation
Organism: an organism or community that the file does not name
3 reactions and 1 gene.

1. 3-oxoadipate:NAD+ oxidoreductase (rxn02141_c0), EC 1.3.1.32
   H+ + NADH + Maleylacetate -> NAD + 3-Oxoadipate  (cytosol)
   Genes: LR134375_1_1434

2. 3-oxoadipate:NADP+ oxidoreductase (rxn02142_c0), EC 1.3.1.32
   H+ + NADPH + Maleylacetate -> NADP + 3-Oxoadipate  (cytosol)
   Genes: LR134375_1_1434

3. maleylacetate reductase (rxn16086_c0), EC 1.3.1.32
   H+ + NADH + 5-Methylmaleylacetate -> NAD + 2-Methyl-3-oxoadipate  (cytosol)
   Genes: LR134375_1_1434